GCF_964062635.1_Pediococcus_ethanolidurans_CIRM-BIA2669_protein_gapfilled_noO2_appliedMedium (Shinzen31/content): Pantothenate and CoA biosynthesis
Organism: an organism or community that the file does not name
8 reactions and 5 genes.
The model file names no subsystems; reactions are grouped by the subsystem or pathway that their identifiers have in BiGG, VMH, KEGG or MetaCyc, so a group may be only a fragment of its pathway.

1. CoA:apo-[acyl-carrier-protein] pantetheinephosphotransferase (rxn06023_c0), EC 2.7.8.-, 2.7.8.7
   apo-ACP + CoA ⇌ Adenosine 3-5-bisphosphate + ACP  (cytosol)
   Genes: WP_057807607.1

2. ATP:pantothenate 4'-phosphotransferase (rxn12510_c0), EC 2.7.1.33
   PAN + ATP → 4-phosphopantothenate + ADP + H+  (cytosol)
   Genes: WP_216754397.1

3. (R)-4'-Phosphopantothenate:L-cysteine ligase (rxn12512_c0), EC 6.3.2.5, 6.3.2.51
   ATP + L-Cysteine + 4-phosphopantothenate → PPi + AMP + 2 H+ + (R)-4'-Phosphopantothenoyl-L-cysteine  (cytosol)
   Genes: WP_216753634.1

4. N-[(R)-4'-Phosphopantothenoyl]-L-cysteine carboxy-lyase (rxn02341_c0), EC 4.1.1.36
   (R)-4'-Phosphopantothenoyl-L-cysteine + H+ → Phosphopantetheine + CO2  (cytosol)
   Genes: WP_216753634.1

5. ATP:pantetheine-4'-phosphate adenylyltransferase (rxn02175_c0), EC 2.7.7.3
   ATP + Phosphopantetheine → PPi + Dephospho-CoA  (cytosol)
   Genes: WP_216762718.1

6. ATP:dephospho-CoA 3'-phosphotransferase (rxn00100_c0), EC 2.7.1.24
   Dephospho-CoA + ATP → ADP + CoA + H+  (cytosol)
   Genes: WP_216753864.1

7. (R)-4'-Phosphopantothenate:L-cysteine ligase (rxn09177_c0), EC 6.3.2.5
   CTP + L-Cysteine + 4-phosphopantothenate → PPi + CMP + 2 H+ + (R)-4'-Phosphopantothenoyl-L-cysteine  (cytosol)
   Genes: WP_216753634.1

8. ATP:pantothenate 4'-phosphotransferase (rxn02128_c0), EC 2.7.1.33, 2.7.1.34
   Pantetheine + ATP → ADP + H+ + Phosphopantetheine  (cytosol)
   Genes: WP_216754397.1